Reactions with no subsystem in Enterococcus faecalis Com 6
Subsystem of AGORA2 Enterococcus faecalis Com 6, a genome-scale metabolic model of Enterococcus faecalis Com 6, version 2.01. It holds 11 reactions and 10 genes.

- ADP [cytosol] + 4 H+ [extracellular space] + phosphate [cytosol] → ATP [cytosol] + H2O [cytosol] + 3 H+ [cytosol]. ATP synthase (four protons for one ATP) (EC 3.6.3.14), encoded by unknown gene and UE7_RS13905 and unknown gene and UE7_RS13900 and unknown gene and UE7_RS13910 and unknown gene and UE7_RS13895 and UE7_RS13890.
- 2 H+ [cytosol] + 0.5 O2 [cytosol] + Ubiquinol-8 [cytosol] → H2O [cytosol] + 2 H+ [extracellular space] + Ubiquinone-8 [cytosol]. cytochrome oxidase bd (ubiquinol-8: 2 protons) (EC 1.10.3.14), encoded by 1158634.3.1679_19.peg or 1158634.3.1680.peg.
- Reduced ferredoxin + NADP+ → Oxidized ferredoxin + H+ + NADPH in the cytosol. frdo (EC 1.18.1.2), no gene assigned.
- Hydrogen [cytosol] + 2 H+ [cytosol] + Ubiquinone-8 [cytosol] → 2 H+ [extracellular space] + Ubiquinol-8 [cytosol]. hydrogenase (ubiquinone-8: 2 protons) (EC 1.12.99.6), encoded by unknown gene and UE7_RS11720 and unknown genes.
- H+ + NADH + Ubiquinone-8 → NAD+ + Ubiquinol-8 in the cytosol. NADH dehydrogenase (ubiquinone-8 ) (EC 1.6.5.3), encoded by UE7_RS04980 or UE7_RS11690.
- 2 H+ [cytosol] + Menaquinol 8 [cytosol] + 0.5 O2 [cytosol] → H2O [cytosol] + 2 H+ [extracellular space] + Menaquinone 8 [cytosol]. cytochrome oxidase bd (menaquinol-8: 2 protons) (EC 1.10.3.12), encoded by 1158634.3.1679_19.peg or 1158634.3.1680.peg.
- H+ + Menaquinone 8 + NADH → Menaquinol 8 + NAD+ in the cytosol. NADH dehydrogenase (menaquinone-8 & 0 protons) (EC 1.6.5.3), encoded by UE7_RS11690 or UE7_RS04980.
- H+ + Menaquinol 8 + Trimethylamine N-oxide → H2O + Menaquinone 8 + trimethylamine in the cytosol. Trimethylamine N-oxide reductase (menaquinol 8) (EC 1.6.6.9), no gene assigned.
- 0.0079397 10-Formyltetrahydrofolate + 0.0079397 2-Demethylmenaquinone 8 + 0.0079397 5-Methyltetrahydrofolate + 0.0079397 acyl carrier protein + 0.0018061 Peptidoglycan polymer (n subunits) + 0.0079397 Adenosylcobalamin + 0.0018061 Anteisoheptadecanoyllipoteichoic acid (n=24), linked, unsubstituted + 0.0018061 Anteisoheptadecanoyllipoteichoic acid (n=24), linked, N-acetyl-D-glucosamine + 0.0018061 Anteisoheptadecanoyllipoteichoic acid (n=24), linked, D-alanine substituted + 0.0018061 Anteisoheptadecanoyllipoteichoic acid (n=24), linked, glucose substituted + 0.26756 L-alanine + 0.0079397 S-Adenosyl-L-methionine + 0.1934 L-arginine + 0.14833 L-asparagine + 0.14833 L-aspartate + 41.2914 ATP + 0.0079397 calcium(2+) + 0.0079397 Chloride + 0.0085871 cardiolipin (tetraoctadecanoyl, n-C18:0) + 0.0085871 cardiolipin (14-methyl-hexadecanoyl, anteiso-C17) + 0.0085871 cardiolipin (15-methyl-hexadecanoyl, iso-C17) + 0.0079397 CoA + 0.0079397 Co2+ + 0.026124 CTP + 0.0079397 Cu2+ + 0.056954 L-cysteine + 0.016717 dATP + 0.010159 dCTP + 0.010159 dGTP + DNA replication + 0.016717 dTTP + 0.0079397 FAD + 0.0079397 Fe2+ + 0.0079397 Fe3+ + 0.261 L-glutamine + 0.261 L-glutamate + 0.40933 Glycine + 0.0018061 glycerol teichoic acid (n=45), linked, unsubstituted + 0.0018061 glycerol teichoic acid (n=45), linked, D-ala substituted + 0.0018061 glycerol teichoic acid (n=45), linked, glucose substituted + 0.0079397 Reduced glutathione + 0.042403 GTP + 41.257 H+ + 0.081948 L-histidine + 0.0018061 Isoheptadecanoyllipoteichoic acid (n=24), linked, unsubstituted + 0.0018061 Isoheptadecanoyllipoteichoic acid (n=24), linked, N-acetyl-D-glucosamine + 0.0018061 Isoheptadecanoyllipoteichoic acid (n=24), linked, D-alanine substituted + 0.0018061 Isoheptadecanoyllipoteichoic acid (n=24), linked, glucose substituted + 0.27043 L-isoleucine + 0.0079397 potassium + 0.34746 L-leucine + 0.3237 L-lysine + 0.1135 L-methionine + 0.0079397 magnesium + 0.0079397 Mn2+ + 0.0079397 Menaquinone 8 + 0.0079397 NAD+ + 0.0079397 NADP+ + 0.0085871 phosphatidylethanolamine (dioctadecanoyl, n-C18:0) + 0.0085871 Phosphatidylethanolamine (14-methyl-hexadecanoyl, anteiso-C17) + 0.0085871 Phosphatidylethanolamine (15-methyl-hexadecanoyl, iso-C17) + 0.0085871 Phosphatidylglycerol (dioctadecanoyl, n-C18:0) + 0.0085871 Phosphatidylglycerol (14-methyl-hexadecanoyl, anteiso-C17) + 0.0085871 Phosphatidylglycerol (15-methyl-hexadecanoyl, iso-C17) + 0.17619 L-phenylalanine + 0.0079397 Protoheme + 0.16103 L-proline + Protein biosynthesis + 0.0079397 Putrescine + 0.0079397 Pyridoxal 5-phosphate + 0.0079397 Ubiquinone-8 + 0.0079397 Riboflavin + RNA transcription + 0.21675 L-serine + 0.0079397 Siroheme + 0.0079397 sulfate + 0.0079397 Spermidine + 0.0018061 Stearoyllipoteichoic acid (n=24), linked, unsubstituted + 0.0018061 Stearoyllipoteichoic acid (n=24), linked, N-acetyl-D-glucosamine + 0.0018061 Stearoyllipoteichoic acid (n=24), linked, D-alanine substituted + 0.0018061 Stearoyllipoteichoic acid (n=24), linked, glucose substituted + 0.0018061 minor teichoic acid (acetylgalactosamine glucose phosphate, n=30) + 0.0079397 5,6,7,8-Tetrahydrofolate + 0.0079397 Thiamine diphosphate + 0.18684 L-threonine + 0.054496 L-tryptophan + 0.11104 L-tyrosine + 0.0018061 Undecaprenyl diphosphate + 0.028225 UTP + 0.30772 L-valine + 0.0079397 Zinc → 0.0072242 Peptidoglycan polymer (n-1 subunits) + 41.257 ADP + 0.0079397 apoprotein + Produced biomass + 0.0079397 Cobinamide + 0.0079397 5,6-Dimethylbenzimidazole + 45.354 H2O + 41.2491 phosphate + 0.1849 Diphosphate in the cytosol. bio1, no gene assigned.
- 2-Demethylmenaquinone 8 + H+ + NADH → 2-Demethylmenaquinol 8 + NAD+ in the cytosol. NADH dehydrogenase (demethylmenaquinone-8 & 0 protons) (EC 1.6.5.3), encoded by UE7_RS04980 or UE7_RS11690.
- 2-Demethylmenaquinol 8 + H+ + Trimethylamine N-oxide → 2-Demethylmenaquinone 8 + H2O + trimethylamine in the cytosol. Trimethylamine N-oxide reductase (demethylmenaquinol 8) (EC 1.6.6.9), no gene assigned.

Genes: UE7_RS13905, UE7_RS13900, UE7_RS13910, UE7_RS13895, UE7_RS13890, 1158634.3.1679_19.peg, 1158634.3.1680.peg, UE7_RS11720, UE7_RS11690, UE7_RS04980